Alanine, aspartate and glutamate metabolism in an organism or community that the file does not name
Subsystem of workspaceSIIIKEstillAddingMetsAndMBs12thSep (franciscozorrilla/Chalmers-iGEM2018), a genome-scale metabolic model of an organism or community that the file does not name. It holds 27 reactions and 27 genes.

- 1-pyrroline-5-carboxylate + 2 H2O + NAD <-> H+ + L-glutamate + NADH in the system. 1-pyrroline-5-carboxylate dehydrogenase (EC 1.2.1.88), encoded by KQC43536.1. Included by getModelFromHomology
- 2-oxoglutarate + L-aspartate <-> L-glutamate + oxaloacetate in the system. aspartate transaminase (EC 2.6.1.1), encoded by KQC42154.1 or KQC42727.1. Included by getModelFromHomology
- L-glutamate + oxaloacetate -> 2-oxoglutarate + L-aspartate in the system. aspartate transaminase (EC 2.6.1.1), encoded by KQC42154.1 or KQC42727.1. Included by getModelFromHomology
- 2-oxoglutarate + gamma-aminobutyrate -> L-glutamate + succinic semialdehyde in the system. 4-aminobutyrate transaminase (EC 2.6.1.19), encoded by KQC43862.1. Included by getModelFromHomology
- H+ + L-glutamate -> carbon dioxide + gamma-aminobutyrate in the system. glutamate decarboxylase (EC 4.1.1.15), encoded by KQC41998.1. Included by getModelFromHomology
- H2O + L-glutamate + NAD -> 2-oxoglutarate + ammonium + H+ + NADH in the system. glutamate dehydrogenase (NAD) (EC 1.4.1.2), encoded by KQC45159.1. Included by getModelFromHomology
- 2-oxoglutarate + ammonium + H+ + NADPH -> H2O + L-glutamate + NADP(+) in the system. glutamate dehydrogenase (NADP) (EC 1.4.1.4), encoded by KQC40809.1 or KQC45699.1. Included by getModelFromHomology
- ammonium + ATP + L-glutamate -> ADP + H+ + L-glutamine + phosphate in the system. glutamine synthetase (EC 6.3.1.2), encoded by KQC40652.1. Included by getModelFromHomology
- ATP + H2O + L-aspartate + L-glutamine -> AMP + diphosphate + H+ + L-asparagine + L-glutamate in the system. asparagine synthase (glutamine-hydrolysing) (EC 6.3.5.4), encoded by KQC40731.1 or KQC43768.1. Included by getModelFromHomology
- H2O + L-asparagine -> ammonium + L-aspartate in the system. L-asparaginase (EC 3.5.1.1), encoded by KQC44675.1. Included by getModelFromHomology
- GTP + IMP + L-aspartate -> adenylo-succinate + GDP + 2 H+ + phosphate in the system. adenylosuccinate synthase (EC 6.3.4.4), encoded by KQC41544.1. Included by getModelFromHomology
- adenylo-succinate <-> AMP + fumarate in the system. adenylosuccinate lyase (EC 4.3.2.2), encoded by KQC42436.1. Included by getModelFromHomology
- (N(omega)-L-arginino)succinic acid <-> fumarate + L-arginine in the system. argininosuccinate lyase (EC 4.3.2.1), encoded by KQC43555.1. Included by getModelFromHomology
- ATP + L-aspartate + L-citrulline <-> (N(omega)-L-arginino)succinic acid + AMP + diphosphate + H+ in the system. argininosuccinate synthase (EC 6.3.4.5), encoded by KQC41190.1. Included by getModelFromHomology
- carbamoyl phosphate + L-aspartate -> H+ + N-carbamoyl-L-aspartate + phosphate in the system. aspartate carbamoyltransferase (EC 2.1.3.2, 6.3.5.5), encoded by KQC40872.1 or KQC42875.1 or KQC43088.1. Included by getModelFromHomology
- 2-oxoglutarate + L-alanine <-> L-glutamate + pyruvate in the system. L-alanine transaminase (EC 2.6.1.2), encoded by KQC42211.1 or KQC44857.1. Included by getModelFromHomology
- 3-(4-hydroxyphenyl)pyruvate + L-glutamate -> 2-oxoglutarate + L-tyrosine in the system. tyrosine transaminase (EC 2.6.1.1), encoded by KQC42154.1 or KQC42727.1. Included by getModelFromHomology
- 2-oxoglutarate + H+ + L-glutamine + NADH -> 2 L-glutamate + NAD in the system. glutamate synthase (NADH2) (EC 1.4.1.14), encoded by KQC45118.1. Included by getModelFromHomology
- 2-oxoglutarate + erythro-4-hydroxy-L-glutamic acid -> 4-hydroxy-2-oxoglutarate + L-glutamate in the system. L-erythro-4-hydroxyglutamate:2-oxoglutarate aminotransferase (EC 2.6.1.1), encoded by KQC42154.1 or KQC42727.1. Included by getModelFromHomology
- 2 ATP + bicarbonate + H2O + L-glutamine -> 2 ADP + carbamoyl phosphate + 2 H+ + L-glutamate + phosphate in the system. carbamoyl-phosphate synthase (glutamine-hydrolysing) (EC 2.1.3.2, 6.3.5.5), encoded by KQC40872.1 or KQC42875.1 or (KQC43088.1 and KQC42875.1) or (KQC43088.1 and KQC40872.1) or KQC43088.1. Included by getModelFromHomology
- D-fructose 6-phosphate + L-glutamine -> alpha-D-glucosamine 6-phosphate + L-glutamate in the system. glutamine-fructose-6-phosphate transaminase (EC 2.6.1.16), encoded by KQC41840.1 or KQC42725.1. Included by getModelFromHomology
- H2O + L-glutamine + PRPP -> 5-phosphoribosylamine + diphosphate + L-glutamate in the system. phosphoribosylpyrophosphate amidotransferase (EC 2.4.2.14), encoded by KQC42045.1. Included by getModelFromHomology
- H2O + NADP(+) + succinic semialdehyde -> 2 H+ + NADPH + succinate in the system. succinate-semialdehyde dehydrogenase (NADP) (EC 1.2.1.16), encoded by KQC45425.1. Included by getModelFromHomology
- 5'-phosphoribosyl-4-(N-succinocarboxamide)-5-aminoimidazole -> AICAR + fumarate in the system. adenylosuccinate lyase (AICAR) (EC 4.3.2.2), encoded by KQC42436.1. Included by getModelFromHomology
- glyoxylate + L-alanine -> L-glycine + pyruvate in the system. alanine glyoxylate aminotransferase (EC 2.6.1.44), encoded by KQC44185.1. Included by getModelFromHomology
- 1-pyrroline-3-hydroxy-5-carboxylic acid + 2 H2O + NAD <-> erythro-4-hydroxy-L-glutamic acid + H+ + NADH in the system. L-1-pyrroline-3-hydroxy-5-carboxylate dehydrogenase (EC 1.2.1.88), encoded by KQC43536.1. Included by getModelFromHomology
- H2O + L-4-hydroxyglutamic semialdehyde + NAD <-> erythro-4-hydroxy-L-glutamic acid + 2 H+ + NADH in the system. L-4-hydroxyglutamate semialdehyde dehydrogenase (EC 1.2.1.88), encoded by KQC43536.1. Included by getModelFromHomology